Transport of unknown mechanism in an organism or community that the file does not name
Subsystem of NP_bin_53_pep (JianfengLiu1/Biohydrogen_GEMs_iMeta), a genome-scale metabolic model of an organism or community that the file does not name. It holds 2 reactions.
The model file names no subsystems; reactions are grouped by the subsystem or pathway that their identifiers have in BiGG, VMH, KEGG or MetaCyc, so a group may be only a fragment of its pathway.

Boundary reactions, cytosol, leaves the system: Isobutyric acid.
Boundary reactions, extracellular space, both ways: Thiamin.